# Cardiolipin Biosynthesis CL(14:0/15:0/i-15:0/a-17:0) (SMP0273951)

Organism: Mus musculus
Category: Metabolite Pathway / Metabolic

## Summary
Cardiolipin (CL) is an important component of the inner mitochondrial membrane where it constitutes about 20% of the total lipid composition. It is essential for the optimal function of numerous enzymes that are involved in mitochondrial energy metabolism (Wikipedia). Cardiolipin biosynthesis occurs mainly in the mitochondria, but there also exists an alternative synthesis route for CDP-diacylglycerol that takes place in the endoplasmic reticulum. This second route may supplement this pathway. All membrane-localized enzymes are coloured dark green in the image. First, dihydroxyacetone phosphate (or glycerone phosphate) from glycolysis is used by the cytosolic enzyme glycerol-3-phosphate dehydrogenase [NAD(+)] to synthesize sn-glycerol 3-phosphate. Second, the mitochondrial outer membrane enzyme glycerol-3-phosphate acyltransferase esterifies an acyl-group to the sn-1 position of sn-glycerol 3-phosphate to form 1-acyl-sn-glycerol 3-phosphate (lysophosphatidic acid or LPA). Third, the enzyme 1-acyl-sn-glycerol-3-phosphate acyltransferase converts LPA into phosphatidic acid (PA or 1,2-diacyl-sn-glycerol 3-phosphate) by esterifying an acyl-group to the sn-2 position of the glycerol backbone. PA is then transferred to the inner mitochondrial membrane to continue cardiolipin synthesis. Fourth, magnesium-dependent phosphatidate cytidylyltransferase catalyzes the conversion of PA into CDP-diacylglycerol. Fifth, CDP-diacylglycerol--glycerol-3-phosphate 3-phosphatidyltransferase synthesizes phosphatidylglycerophosphate (PGP). Sixth, phosphatidylglycerophosphatase and protein-tyrosine phosphatase dephosphorylates PGP to form phosphatidylglycerol (PG). Last, cardiolipin synthase catalyzes the synthesis of cardiolipin by transferring a phosphatidyl group from a second CDP-diacylglycerol to PG. It requires a divalent metal cation cofactor.

## References
PMID 3027100, PMID 3755721, PMID 3015943, PMID 1721057, PMID 16682971, PMID 16141072